One subsystem of 2702.335 (emmamglass/Gardnerella_Pangenome), a genome-scale metabolic model of Gardnerella vaginalis: 4 reactions and 3 genes.
The model file names no subsystems; reactions are grouped by the subsystem or pathway that their identifiers have in BiGG, VMH, KEGG or MetaCyc, so a group may be only a fragment of its pathway.
Gene identifiers with a prefix, such as gva:HMPREF0424_0288, appear to be sequence matches in KEGG and can belong to other species.

1. ATP:riboflavin 5'-phosphotransferase, EC 2.7.1.26
   Riboflavin + ATP <-> FMN + ADP  (cytosol)
   Genes: gva:HMPREF0424_0288 or sbr:SY1_23010

2. ATP:FMN adenylyltransferase, EC 2.7.7.2
   ATP + FMN -> FAD + PPi  (cytosol)
   Genes: gva:HMPREF0424_0288 or sbr:SY1_23010

3. 5-amino-6-(5-phosphoribitylamino)uracil phosphatase, EC 3.1.3.-, 3.1.3.104
   5-Amino-6--5-phosphoribitylaminouracil + H2O -> 4--1-D-Ribitylamino-5-aminouracil + Phosphate  (cytosol)
   Genes: lbw:C3V36_08805

4. FAD nucleotidohydrolase, EC 3.6.1.18, 3.6.1.9
   FAD + H2O -> FMN + AMP + 2 H+  (cytosol)

Subsystem: Riboflavin metabolism